One subsystem of GCM_P1_P5 (itsamit/GCM), a genome-scale metabolic model of an organism or community that the file does not name: 10 reactions and 10 genes.
The model file names no subsystems; reactions are grouped by the subsystem or pathway that their identifiers have in BiGG, VMH, KEGG or MetaCyc, so a group may be only a fragment of its pathway.

1. maltose glucohydrolase, EC 3.2.1.20
   Maltose + H2O → 2 D-Glucose  (c0bsp)
   Genes: fig|6666666.1000596.peg.3234

2. alpha,alpha-Trehalose-6-phosphate phosphoglucohydrolase, EC 3.2.1.122, 3.2.1.93
   Trehalose + H2O ⇌ D-glucose-6-phosphate + D-Glucose  (c0bsp)
   Genes: fig|6666666.1000596.peg.2680

3. Maltose alpha-D-glucosylmutase, EC 5.4.99.16
   Maltose ⇌ TRHL  (c0bsp)
   Genes: fig|6666666.1000596.peg.1801 or fig|6666666.1000596.peg.3673

4. 3 phospho D glyceroyl phosphate alpha D glucose 1 phosphate 6 phosphotransferase, EC 2.7.1.106
   H+ + Glucose-1-phosphate + 1,3-Bisphospho-D-glycerate ⇌ alpha-D-glucose-1,6-biphosphate + 3-Phosphoglycerate  (c0bsp)
   Genes: fig|6666666.1000596.peg.2718

5. maltose glucohydrolase, EC 3.2.1.20
   Maltose + H2O → 2 D-Glucose  (c0ml)
   Genes: fig|6666666.1000594.peg.679

6. Amylomaltase (maltotetraose), EC 2.4.1.25, 2.4.1.8, 3.2.1.20
   Maltotetraose + Maltose ⇌ Maltopentaose + D-Glucose  (c0ml)
   Genes: fig|6666666.1000594.peg.2113

7. Amylomaltase (maltopentaose), EC 2.4.1.25, 2.4.1.8, 3.2.1.20
   Maltose + Maltopentaose ⇌ Maltohexaose + D-Glucose  (c0ml)
   Genes: fig|6666666.1000594.peg.2113

8. Amylomaltase (maltotriose), EC 2.4.1.25, 2.4.1.8, 3.2.1.20
   Amylotriose + Maltose ⇌ D-Glucose + Maltotetraose  (c0ml)
   Genes: fig|6666666.1000594.peg.2113

9. ATP alpha D glucose 1 phosphate adenylyltransferase, EC 2.7.7.27
   Glucose-1-phosphate + ATP ⇌ ADPglucose + PPi  (c0ml)
   Genes: (fig|6666666.1000594.peg.547 or fig|6666666.1000594.peg.2120) and unknown gene

10. 3 phospho D glyceroyl phosphate alpha D glucose 1 phosphate 6 phosphotransferase, EC 2.7.1.106
   H+ + Glucose-1-phosphate + 1,3-Bisphospho-D-glycerate ⇌ alpha-D-glucose-1,6-biphosphate + 3-Phosphoglycerate  (c0ml)
   Genes: fig|6666666.1000594.peg.1535

Genes: fig|6666666.1000596.peg.3234, fig|6666666.1000596.peg.1801, fig|6666666.1000596.peg.3673, fig|6666666.1000596.peg.2718, fig|6666666.1000596.peg.2680, fig|6666666.1000594.peg.679, fig|6666666.1000594.peg.2113, fig|6666666.1000594.peg.547, fig|6666666.1000594.peg.2120, fig|6666666.1000594.peg.1535

Subsystem: Starch and sucrose metabolism